Pyrimidine metabolism in an organism or community that the file does not name
Subsystem of Prevotella_SEED_model (itsamit/BovineGut), a genome-scale metabolic model of an organism or community that the file does not name. It holds 41 reactions and 40 genes.
The model file names no subsystems; reactions are grouped by the subsystem or pathway that their identifiers have in BiGG, VMH, KEGG or MetaCyc, so a group may be only a fragment of its pathway.

1. ATP:CMP phosphotransferase (rxn00364_c0), EC 2.7.4.14, 2.7.4.25
   ATP + CMP + H+ <=> ADP + CDP  (cytosol_0)
   Genes: fig|6666666.670881.peg.1924 or fig|6666666.670881.peg.854 or fig|6666666.670881.peg.171 or fig|6666666.670881.peg.2546 or fig|6666666.670881.peg.614

2. ATP dCMP phosphotransferase (rxn01219_c0), EC 2.7.4.14, 2.7.4.25
   ATP + H+ + dCMP <=> ADP + dCDP  (cytosol_0)
   Genes: fig|6666666.670881.peg.854 or fig|6666666.670881.peg.1924 or fig|6666666.670881.peg.614 or fig|6666666.670881.peg.171 or fig|6666666.670881.peg.2546

3. 2'-Deoxycytidine 5'-monophosphate phosphohydrolase (rxn01218_c0), EC 3.1.3.-, 3.1.3.5
   H2O + dCMP => Phosphate + Deoxycytidine  (cytosol_0)
   Genes: fig|6666666.670881.peg.1755 or fig|6666666.670881.peg.1379 or fig|6666666.670881.peg.2023 or fig|6666666.670881.peg.2024

4. Deoxycytidine aminohydrolase (rxn01800_c0), EC 3.5.4.14, 3.5.4.5
   H2O + H+ + Deoxycytidine => NH3 + Deoxyuridine  (cytosol_0)
   Genes: fig|6666666.670881.peg.1030 or fig|6666666.670881.peg.1218

5. ATP:deoxyuridine 5'-phosphotransferase (rxn01518_c0), EC 2.7.1.21
   ATP + Deoxyuridine <=> ADP + H+ + dUMP  (cytosol_0)
   Genes: fig|6666666.670881.peg.1967

6. dCTP aminohydrolase (dUMP-forming) (rxn05059_c0), EC 3.5.4.30
   2 H2O + dCTP <=> PPi + NH3 + H+ + dUMP  (cytosol_0)
   Genes: fig|6666666.670881.peg.1030

7. ATP dUMP phosphotransferase (rxn01517_c0), EC 2.7.4.4, 2.7.4.9
   ATP + H+ + dUMP <=> ADP + dUDP  (cytosol_0)
   Genes: fig|6666666.670881.peg.1994 or fig|6666666.670881.peg.2665

8. 2 Deoxyuridine 5 monophosphate phosphohydrolase (rxn01521_c0), EC 3.1.3.5
   H2O + dUMP => Phosphate + Deoxyuridine  (cytosol_0)
   Genes: fig|6666666.670881.peg.2024 or fig|6666666.670881.peg.2023 or fig|6666666.670881.peg.1379 or fig|6666666.670881.peg.1755

9. deoxyuridine:orthophosphate 2-deoxy-D-ribosyltransferase (rxn01799_c0), EC 2.4.2.1, 2.4.2.23, 2.4.2.3
   Phosphate + Deoxyuridine <=> Uracil + deoxyribose-1-phosphate  (cytosol_0)
   Genes: fig|6666666.670881.peg.2109 or fig|6666666.670881.peg.718 or fig|6666666.670881.peg.310

10. UMP diphosphate phospho alpha D ribosyltransferase (rxn00711_c0), EC 2.4.2.9
   Uracil + PRPP => PPi + H+ + UMP  (cytosol_0)
   Genes: fig|6666666.670881.peg.2380 and unknown gene

11. Uridine 5'-monophosphate phosphohydrolase (rxn00708_c0), EC 3.1.3.5
   H2O + UMP => Phosphate + Uridine  (cytosol_0)
   Genes: fig|6666666.670881.peg.1755 or fig|6666666.670881.peg.1379 or fig|6666666.670881.peg.2023 or fig|6666666.670881.peg.2024

12. GTP:uridine 5'-phosphotransferase (rxn00713_c0), EC 2.7.1.48
   GTP + Uridine <=> GDP + H+ + UMP  (cytosol_0)
   Genes: fig|6666666.670881.peg.1412

13. ATP UMP phosphotransferase (rxn00119_c0), EC 2.7.4.14, 2.7.4.22, 2.7.4.4
   ATP + H+ + UMP <=> ADP + UDP  (cytosol_0)
   Genes: fig|6666666.670881.peg.1994 or fig|6666666.670881.peg.3003 or fig|6666666.670881.peg.2665

14. ATP:uridine 5'-phosphotransferase (rxn00709_c0), EC 2.7.1.48
   ATP + Uridine <=> ADP + H+ + UMP  (cytosol_0)
   Genes: fig|6666666.670881.peg.1412

15. ITP:uridine 5'-phosphotransferase (rxn00715_c0), EC 2.7.1.48
   ITP + Uridine <=> H+ + IDP + UMP  (cytosol_0)
   Genes: fig|6666666.670881.peg.1412

16. ITP:cytidine 5'-phosphotransferase (rxn00707_c0), EC 2.7.1.48
   ITP + Cytidine <=> CMP + H+ + IDP  (cytosol_0)
   Genes: fig|6666666.670881.peg.171 or fig|6666666.670881.peg.2546 or fig|6666666.670881.peg.614 or fig|6666666.670881.peg.1924 or fig|6666666.670881.peg.854

17. 5,10-Methylenetetrahydrofolate:dUMP C-methyltransferase (rxn01520_c0), EC 2.1.1.45
   5-10-Methylenetetrahydrofolate + dUMP => dTMP + Dihydrofolate  (cytosol_0)
   Genes: fig|6666666.670881.peg.1347

18. Thymidylate 5'-phosphohydrolase (rxn01145_c0), EC 3.1.3.35, 3.1.3.5
   H2O + dTMP => Phosphate + Thymidine  (cytosol_0)
   Genes: fig|6666666.670881.peg.2024 or fig|6666666.670881.peg.1755 or fig|6666666.670881.peg.1379 or fig|6666666.670881.peg.2023

19. ATP:thymidine 5'-phosphotransferase (rxn01143_c0), EC 2.7.1.21
   ATP + Thymidine <=> ADP + H+ + dTMP  (cytosol_0)
   Genes: fig|6666666.670881.peg.1967

20. ATP:dTMP phosphotransferase (rxn01513_c0), EC 2.7.4.12, 2.7.4.13, 2.7.4.9
   dTMP + H+ + ATP => ADP + dTDP  (cytosol_0)
   Genes: unknown gene

21. 5 10 Methylenetetrahydrofolate deoxycytidylate 5 hydroxymethyltransferase (rxn01223_c0), EC 2.1.2.8
   H2O + 5-10-Methylenetetrahydrofolate + dCMP <=> Tetrahydrofolate + 5-Hydroxymethyldeoxycytidylate  (cytosol_0)
   Genes: fig|6666666.670881.peg.2317

22. dCMP aminohydrolase (rxn01217_c0), EC 3.5.4.12
   H2O + H+ + dCMP => NH3 + dUMP  (cytosol_0)
   Genes: fig|6666666.670881.peg.192

23. (S)-Dihydroorotate amidohydrolase (rxn01465_c0), EC 3.5.2.3
   H2O + S-Dihydroorotate <=> H+ + N-Carbamoyl-L-aspartate  (cytosol_0)
   Genes: fig|6666666.670881.peg.1703

24. 2',3'-Cyclic CMP 3'-nucleotidohydrolase (rxn02762_c0), EC 3.1.4.16
   H2O + 2',3'-Cyclic CMP => H+ + 3'-CMP  (cytosol_0)
   Genes: fig|6666666.670881.peg.1379

25. Cytidine-5'-monophosphate phosphohydrolase (rxn00363_c0), EC 3.1.3.5, 3.1.3.91
   H2O + CMP => Phosphate + Cytidine  (cytosol_0)
   Genes: fig|6666666.670881.peg.2024 or fig|6666666.670881.peg.2023 or fig|6666666.670881.peg.1379 or fig|6666666.670881.peg.1755

26. GTP:cytidine 5'-phosphotransferase (rxn00369_c0), EC 2.7.1.-, 2.7.1.48
   GTP + Cytidine <=> GDP + CMP + H+  (cytosol_0)
   Genes: fig|6666666.670881.peg.1412

27. ATP:cytidine 5'-phosphotransferase (rxn00365_c0), EC 2.7.1.-, 2.7.1.213, 2.7.1.48
   ATP + Cytidine <=> ADP + CMP + H+  (cytosol_0)
   Genes: fig|6666666.670881.peg.1412

28. UTP:cytidine 5'-phosphotransferase (rxn00368_c0), EC 2.7.1.48
   UTP + Cytidine <=> UDP + CMP + H+  (cytosol_0)
   Genes: fig|6666666.670881.peg.1412

29. Cytidine aminohydrolase (rxn01368_c0), EC 3.5.4.5
   H2O + H+ + Cytidine => NH3 + Uridine  (cytosol_0)
   Genes: fig|6666666.670881.peg.1030 or fig|6666666.670881.peg.1218

30. 2',3'-Cyclic UMP 3'-nucleotidohydrolase (rxn02522_c0), EC 3.1.4.16
   H2O + 2',3'-Cyclic UMP => H+ + 3'-UMP  (cytosol_0)
   Genes: fig|6666666.670881.peg.1379

31. UTP L glutamine amido ligase ADP forming (rxn00412_c0), EC 6.3.4.2
   H2O + ATP + L-Glutamine + UTP => ADP + Phosphate + L-Glutamate + CTP + 2 H+  (cytosol_0)
   Genes: fig|6666666.670881.peg.2076 or fig|6666666.670881.peg.2306

32. 2 Deoxyuridine 5 triphosphate oxydized thioredoxin 2 oxidoreductase (rxn05235_c0), EC 1.17.4.2
   CTP + trdrd => H2O + dCTP + trdox  (cytosol_0)
   Genes: fig|6666666.670881.peg.2985 or fig|6666666.670881.peg.1437

33. NADPH oxidized thioredoxin oxidoreductase (rxn05289_c0), EC 1.6.4.5, 1.8.1.9
   NADPH + H+ + trdox <=> NADP + trdrd  (cytosol_0)
   Genes: fig|6666666.670881.peg.1417

34. 2 Deoxyuridine 5 triphosphate oxydized thioredoxin 2 oxidoreductase (rxn05236_c0), EC 1.17.4.2
   UTP + trdrd => H2O + dUTP + trdox  (cytosol_0)
   Genes: fig|6666666.670881.peg.1437 or fig|6666666.670881.peg.2985

35. dUTP nucleotidohydrolase (rxn01519_c0), EC 3.6.1.19, 3.6.1.23
   H2O + dUTP => PPi + 2 H+ + dUMP  (cytosol_0)
   Genes: fig|6666666.670881.peg.3054 or fig|6666666.670881.peg.1929

36. UTP:ammonia ligase(ADP-forming) (rxn00410_c0), EC 6.3.4.2
   ATP + NH3 + UTP <=> ADP + Phosphate + CTP + 2 H+  (cytosol_0)
   Genes: fig|6666666.670881.peg.2076 or fig|6666666.670881.peg.2306

37. hydrogen carbonate L glutamine amido ligase ADP forming carbamate phosphorylating (rxn00414_c0), EC 6.3.5.5
   H2O + 2 ATP + L-Glutamine + H2CO3 => 2 ADP + Phosphate + L-Glutamate + 2 H+ + Carbamoylphosphate  (cytosol_0)
   Genes: (fig|6666666.670881.peg.922 or fig|6666666.670881.peg.1085) and fig|6666666.670881.peg.923

38. Carbamoyl-phosphate:L-aspartate carbamoyltransferase (rxn01018_c0), EC 2.1.3.2
   L-Aspartate + Carbamoylphosphate => Phosphate + H+ + N-Carbamoyl-L-aspartate  (cytosol_0)
   Genes: fig|6666666.670881.peg.652 or fig|6666666.670881.peg.651

39. S dihydroorotate NAD plus oxidoreductase (rxn01361_c0), EC 1.3.1.14, 1.3.3.2
   S-Dihydroorotate + NAD => NADH + H+ + Orotate  (cytosol_0)
   Genes: unknown gene

40. Orotidine 5 phosphate diphosphate phospho alpha D ribosyl transferase (rxn01362_c0), EC 2.4.2.10
   PRPP + Orotate => PPi + H+ + Orotidylic acid  (cytosol_0)
   Genes: fig|6666666.670881.peg.2505 or fig|6666666.670881.peg.568 or fig|6666666.670881.peg.2077

41. orotidine 5 phosphate carboxy lyase UMP forming (rxn00710_c0), EC 4.1.1.23
   H+ + Orotidylic acid => CO2 + UMP  (cytosol_0)
   Genes: fig|6666666.670881.peg.732

Genes: fig|6666666.670881.peg.1924, fig|6666666.670881.peg.854, fig|6666666.670881.peg.171, fig|6666666.670881.peg.2546, fig|6666666.670881.peg.614, fig|6666666.670881.peg.1755, fig|6666666.670881.peg.1379, fig|6666666.670881.peg.2023, fig|6666666.670881.peg.2024, fig|6666666.670881.peg.2985, fig|6666666.670881.peg.1437, fig|6666666.670881.peg.732, fig|6666666.670881.peg.2317, fig|6666666.670881.peg.192, fig|6666666.670881.peg.2505, fig|6666666.670881.peg.568, fig|6666666.670881.peg.2077, fig|6666666.670881.peg.1703, fig|6666666.670881.peg.1412, fig|6666666.670881.peg.1967, fig|6666666.670881.peg.2380, fig|6666666.670881.peg.2076, fig|6666666.670881.peg.2306, fig|6666666.670881.peg.652, fig|6666666.670881.peg.651, fig|6666666.670881.peg.922, fig|6666666.670881.peg.1085, fig|6666666.670881.peg.923, fig|6666666.670881.peg.1030, fig|6666666.670881.peg.1994, fig|6666666.670881.peg.2665, fig|6666666.670881.peg.1218, fig|6666666.670881.peg.3003, fig|6666666.670881.peg.2109, fig|6666666.670881.peg.718, fig|6666666.670881.peg.310, fig|6666666.670881.peg.3054, fig|6666666.670881.peg.1929, fig|6666666.670881.peg.1417, fig|6666666.670881.peg.1347